A KEGG organism pathway
Organism: Dehalogenimonas formicexedens (Prokaryotes > Bacteria > Chloroflexota > Dehalogenimonas) (part 3 of 4)
Genes are placed on KEGG's reference pathway by orthology. The organism may not use every step.

Reaction sequence 41 (genes listed for only part of it)
1) Glycine + NAD+ <=> ADP-5-ethyl-4-methylthiazole-2-carboxylate. Reaction R12026. No gene is listed for this step.
2) ADP-5-ethyl-4-methylthiazole-2-carboxylate <=> 2-(2-Carboxy-4-methylthiazol-5-yl)ethyl phosphate. Reaction R10711. No gene is listed for this step.
3) New starting compound: Aminoimidazole ribotide <=> 4-Amino-2-methyl-5-(phosphooxymethyl)pyrimidine. Aminoimidazole ribotide + S-Adenosyl-L-methionine <=> 4-Amino-2-methyl-5-(phosphooxymethyl)pyrimidine + 5'-Deoxyadenosine + L-Methionine + Formate + CO (R03472, EC 4.1.99.17). Catalysed by phosphomethylpyrimidine synthase: thiC (Dform_00982).
4) 4-Amino-2-methyl-5-(phosphooxymethyl)pyrimidine <=> 4-Amino-5-hydroxymethyl-2-methylpyrimidine diphosphate. Reaction R04509. No gene is listed for this step.
5) 4-Amino-5-hydroxymethyl-2-methylpyrimidine diphosphate + 2-(2-Carboxy-4-methylthiazol-5-yl)ethyl phosphate <=> Thiamin monophosphate. 4-Amino-5-hydroxymethyl-2-methylpyrimidine diphosphate + 2-(2-Carboxy-4-methylthiazol-5-yl)ethyl phosphate <=> Thiamin monophosphate + Diphosphate + CO2 (R10712, EC 2.5.1.3). Catalysed by thiamine-phosphate pyrophosphorylase: thiE (Dform_00538), thiE (Dform_00989).
6) Thiamin monophosphate <=> Thiamin diphosphate. ATP + Thiamin monophosphate <=> ADP + Thiamin diphosphate (R00617, EC 2.7.4.16). Catalysed by thiamine-monophosphate kinase: thiL (Dform_01890).

Reaction sequence 42 (genes listed for only part of it)
1) D-Fructose 6-phosphate <=> D-Glucosamine 6-phosphate. Reaction R00768 (glmS), as in step 1 of reaction sequence 16.
2) D-Glucosamine 6-phosphate <=> D-Galactosamine 6-phosphate. Reaction R12220. No gene is listed for this step.
3) D-Galactosamine 6-phosphate <=> alpha-D-Galactosamine 1-phosphate. Reaction R12221. No gene is listed for this step.
4) alpha-D-Galactosamine 1-phosphate <=> N-Acetyl-alpha-D-galactosamine 1-phosphate. Acetyl-CoA + alpha-D-Galactosamine 1-phosphate <=> CoA + N-Acetyl-alpha-D-galactosamine 1-phosphate (R12242, EC 2.3.1.276). Catalysed by UDP-N-acetylglucosamine diphosphorylase / glucose-1-phosphate thymidylyltransferase / UDP-N-acetylgalactosamine diphosphorylase / glucosamine-1-phosphate N-acetyltransferase / galactosamine-1-phosphate N-acetyltransferase: Dform_01180, Dform_01834.
5) N-Acetyl-alpha-D-galactosamine 1-phosphate <=> UDP-N-acetyl-D-galactosamine. UTP + N-Acetyl-alpha-D-galactosamine 1-phosphate <=> Diphosphate + UDP-N-acetyl-D-galactosamine (R10183, EC 2.7.7.83). Catalysed by UDP-N-acetylglucosamine diphosphorylase / glucose-1-phosphate thymidylyltransferase / UDP-N-acetylgalactosamine diphosphorylase / glucosamine-1-phosphate N-acetyltransferase / galactosamine-1-phosphate N-acetyltransferase: Dform_01180, Dform_01834.

Reaction sequence 43 (genes listed for only part of it)
1) L-Methionine <=> S-Adenosyl-L-methionine. Orthophosphate + Diphosphate + S-Adenosyl-L-methionine <=> ATP + L-Methionine + H2O (R00177, EC 2.5.1.6). Catalysed by S-adenosylmethionine synthetase: metK (Dform_00229).
2) S-Adenosyl-L-methionine <=> S-Adenosyl-L-homocysteine. Reaction R04858. No gene is listed for this step.
3) S-Adenosyl-L-homocysteine <=> L-Homocysteine. S-Adenosyl-L-homocysteine + H2O <=> Adenosine + L-Homocysteine (R00192, EC 3.13.2.1). Catalysed by adenosylhomocysteinase: ahcY (Dform_00230).
4) L-Serine + L-Homocysteine <=> L-Cystathionine. Reaction R01290. No gene is listed for this step.

Reaction sequence 44 (genes listed for only part of it)
1) Oxaloacetate + Acetyl-CoA <=> Citrate. Citrate + CoA <=> Acetyl-CoA + H2O + Oxaloacetate (R00351, EC 2.3.3.3). Catalysed by citrate (Re)-synthase: nifV (Dform_00040).
2) Citrate <=> Isocitrate. Reaction R01325 then R01900 or R01324. No gene is listed for this step.
3) Isocitrate <=> 2-Oxoglutarate. Isocitrate + NAD+ <=> 2-Oxoglutarate + CO2 + NADH + H+ (R00709, EC 1.1.1.41). Catalysed by isocitrate dehydrogenase (NAD+): Dform_01257.

Reaction sequence 45 (genes listed for only part of it)
1) D-Fructose 6-phosphate <=> D-Mannose 6-phosphate. D-Mannose 6-phosphate <=> D-Fructose 6-phosphate (R00772, EC 5.3.1.8). Catalysed by glucose/mannose-6-phosphate isomerase: pgi-pmi.
2) D-Mannose 6-phosphate <=> D-Mannose 1-phosphate. Reaction R01818. No gene is listed for this step.
3) D-Mannose 1-phosphate <=> GDP-mannose. GTP + D-Mannose 1-phosphate <=> Diphosphate + GDP-mannose (R00885, EC 2.7.7.13). Catalysed by mannose-1-phosphate guanylyltransferase: Dform_01191.

Further reactions
  Acetyl-[acyl-carrier protein] + Malonyl-[acyl-carrier protein] <=> Acetoacetyl-[acp]. Acetyl-[acyl-carrier protein] + Malonyl-[acyl-carrier protein] <=> Acetoacetyl-[acp] + CO2 + Acyl-carrier protein (R04355, EC 2.3.1.179). Catalysed by 3-oxoacyl-[acyl-carrier-protein] synthase II: fabF (Dform_00766).
  Acetoacetyl-[acp] <=> (3R)-3-Hydroxybutanoyl-[acyl-carrier protein]. (3R)-3-Hydroxybutanoyl-[acyl-carrier protein] + NADP+ <=> Acetoacetyl-[acp] + NADPH + H+ (R04533, EC 1.1.1.100). Catalysed by 3-oxoacyl-[acyl-carrier protein] reductase: fabG (Dform_01342).
  Butyryl-[acp] + Malonyl-[acyl-carrier protein] <=> 3-Oxohexanoyl-[acp]. Butyryl-[acp] + Malonyl-[acyl-carrier protein] <=> 3-Oxohexanoyl-[acp] + CO2 + Acyl-carrier protein (R04952, EC 2.3.1.179). Catalysed by 3-oxoacyl-[acyl-carrier-protein] synthase II: fabF.
  3-Oxohexanoyl-[acp] <=> (3R)-3-Hydroxyhexanoyl-[acyl-carrier protein]. (3R)-3-Hydroxyhexanoyl-[acyl-carrier protein] + NADP+ <=> 3-Oxohexanoyl-[acp] + NADPH + H+ (R04953, EC 1.1.1.100). Catalysed by 3-oxoacyl-[acyl-carrier protein] reductase: fabG.
  Hexanoyl-[acp] + Malonyl-[acyl-carrier protein] <=> 3-Oxooctanoyl-[acp]. Hexanoyl-[acp] + Malonyl-[acyl-carrier protein] <=> 3-Oxooctanoyl-[acp] + CO2 + Acyl-carrier protein (R04957, EC 2.3.1.179). Catalysed by 3-oxoacyl-[acyl-carrier-protein] synthase II: fabF.
  3-Oxooctanoyl-[acp] <=> (3R)-3-Hydroxyoctanoyl-[acyl-carrier protein]. (3R)-3-Hydroxyoctanoyl-[acyl-carrier protein] + NADP+ <=> 3-Oxooctanoyl-[acp] + NADPH + H+ (R04536, EC 1.1.1.100). Catalysed by 3-oxoacyl-[acyl-carrier protein] reductase: fabG.
  Octanoyl-[acp] + Malonyl-[acyl-carrier protein] <=> 3-Oxodecanoyl-[acp]. Octanoyl-[acp] + Malonyl-[acyl-carrier protein] <=> 3-Oxodecanoyl-[acp] + CO2 + Acyl-carrier protein (R04960, EC 2.3.1.179). Catalysed by 3-oxoacyl-[acyl-carrier-protein] synthase II: fabF.
  3-Oxodecanoyl-[acp] <=> (3R)-3-Hydroxydecanoyl-[acyl-carrier protein]. (3R)-3-Hydroxydecanoyl-[acyl-carrier protein] + NADP+ <=> 3-Oxodecanoyl-[acp] + NADPH (R04534, EC 1.1.1.100). Catalysed by 3-oxoacyl-[acyl-carrier protein] reductase: fabG.
  Decanoyl-[acp] + Malonyl-[acyl-carrier protein] <=> 3-Oxododecanoyl-[acp]. Decanoyl-[acp] + Malonyl-[acyl-carrier protein] <=> 3-Oxododecanoyl-[acp] + CO2 + Acyl-carrier protein (R04963, EC 2.3.1.179). Catalysed by 3-oxoacyl-[acyl-carrier-protein] synthase II: fabF.
  3-Oxododecanoyl-[acp] <=> (3R)-3-Hydroxydodecanoyl-[acyl-carrier protein]. (3R)-3-Hydroxydodecanoyl-[acyl-carrier protein] + NADP+ <=> 3-Oxododecanoyl-[acp] + NADPH + H+ (R04964, EC 1.1.1.100). Catalysed by 3-oxoacyl-[acyl-carrier protein] reductase: fabG.
  Dodecanoyl-[acyl-carrier protein] + Malonyl-[acyl-carrier protein] <=> 3-Oxotetradecanoyl-[acp]. Dodecanoyl-[acyl-carrier protein] + Malonyl-[acyl-carrier protein] <=> 3-Oxotetradecanoyl-[acp] + CO2 + Acyl-carrier protein (R04726, EC 2.3.1.179). Catalysed by 3-oxoacyl-[acyl-carrier-protein] synthase II: fabF.
  3-Oxotetradecanoyl-[acp] <=> (3R)-3-Hydroxytetradecanoyl-[acyl-carrier protein]. (3R)-3-Hydroxytetradecanoyl-[acyl-carrier protein] + NADP+ <=> 3-Oxotetradecanoyl-[acp] + NADPH + H+ (R04566, EC 1.1.1.100). Catalysed by 3-oxoacyl-[acyl-carrier protein] reductase: fabG.
  Tetradecanoyl-[acp] + Malonyl-[acyl-carrier protein] <=> 3-Oxohexadecanoyl-[acp]. Tetradecanoyl-[acp] + Malonyl-[acyl-carrier protein] <=> 3-Oxohexadecanoyl-[acp] + CO2 + Acyl-carrier protein (R04968, EC 2.3.1.179). Catalysed by 3-oxoacyl-[acyl-carrier-protein] synthase II: fabF.
  3-Oxohexadecanoyl-[acp] <=> (3R)-3-Hydroxypalmitoyl-[acyl-carrier protein]. (3R)-3-Hydroxypalmitoyl-[acyl-carrier protein] + NADP+ <=> 3-Oxohexadecanoyl-[acp] + NADPH + H+ (R04543, EC 1.1.1.100). Catalysed by 3-oxoacyl-[acyl-carrier protein] reductase: fabG.
  3-Oxohexanoyl-CoA <=> Butanoyl-CoA + Acetyl-CoA. Acetyl-CoA + Butanoyl-CoA <=> CoA + 3-Oxohexanoyl-CoA (R01177, EC 2.3.1.9). Catalysed by acetyl-CoA C-acetyltransferase: atoB|fadA (Dform_02193).
  Crotonoyl-CoA <=> (S)-3-Hydroxybutanoyl-CoA. (S)-3-Hydroxybutanoyl-CoA <=> Crotonoyl-CoA + H2O (R03026, EC 4.2.1.150). Catalysed by short-chain-enoyl-CoA hydratase: Dform_01552.
  Acetoacetyl-CoA <=> Acetyl-CoA. 2 Acetyl-CoA <=> CoA + Acetoacetyl-CoA (R00238, EC 2.3.1.9). Catalysed by acetyl-CoA C-acetyltransferase: atoB|fadA.
  Malonyl-CoA + Acyl-carrier protein <=> Malonyl-[acyl-carrier protein]. Malonyl-CoA + Acyl-carrier protein <=> CoA + Malonyl-[acyl-carrier protein] (R01626, EC 2.3.1.39). Catalysed by [acyl-carrier-protein] S-malonyltransferase: fabD (Dform_01341).
  2-Hydroxymuconate <=> gamma-Oxalocrotonate (R03966, EC 5.3.2.6). Catalysed by 4-oxalocrotonate tautomerase: praC|xylH (Dform_00948).
  2-Hydroxy-5-methyl-cis,cis-muconate <=> 2-Oxo-5-methyl-cis-muconate (R05389, EC 5.3.2.6). Catalysed by 4-oxalocrotonate tautomerase: praC|xylH.
  Pyruvate <=> Phosphoenolpyruvate. ATP + Pyruvate + H2O <=> AMP + Phosphoenolpyruvate + Orthophosphate (R00199, EC 2.7.9.2). Catalysed by pyruvate, water dikinase: pps|ppsA (Dform_01081).
  2-Oxoglutarate <=> L-Glutamate. L-Glutamate + NADP+ + H2O <=> 2-Oxoglutarate + Ammonia + NADPH + H+ (R00248, EC 1.4.1.13). Catalysed by glutamate synthase (NADPH) small chain: gltD (Dform_00083).
  D-Fructose 1,6-bisphosphate <=> D-Fructose 6-phosphate. D-Fructose 1,6-bisphosphate + H2O <=> D-Fructose 6-phosphate + Orthophosphate (R00762, EC 3.1.3.11). Catalysed by fructose 1,6-bisphosphate aldolase/phosphatase: Dform_01193.
  6-(Hydroxymethyl)-7,8-dihydropterin <=> Dihydropteroate. 6-(Hydroxymethyl)-7,8-dihydropterin + 4-Aminobenzoate <=> Dihydropteroate + H2O (R03066, EC 2.5.1.15). Catalysed by dihydropteroate synthase: Dform_02189.
  6-Hydroxymethyl-7,8-dihydropterin diphosphate <=> Dihydropteroate. 6-Hydroxymethyl-7,8-dihydropterin diphosphate + 4-Aminobenzoate <=> Diphosphate + Dihydropteroate (R03067, EC 2.5.1.15). Catalysed by dihydropteroate synthase: Dform_02189.
  Dihydropteroate <=> Dihydrofolate. ATP + Dihydropteroate + L-Glutamate <=> ADP + Orthophosphate + Dihydrofolate (R02237, EC 6.3.2.12, 6.3.2.17). Catalysed by dihydrofolate synthase / folylpolyglutamate synthase: folC (Dform_00045).
  5'-Methylthioadenosine <=> S-Methyl-5-thio-D-ribose 1-phosphate. 5'-Methylthioadenosine + Orthophosphate <=> Adenine + S-Methyl-5-thio-D-ribose 1-phosphate (R01402, EC 2.4.2.28). Catalysed by 5'-methylthioadenosine phosphorylase: mtaP (Dform_00234).
  S-Methyl-5-thio-D-ribose 1-phosphate <=> S-Methyl-5-thio-D-ribulose 1-phosphate (R04420, EC 5.3.1.23). Catalysed by methylthioribose-1-phosphate isomerase: mtnA (Dform_00235).
  Dolichyl phosphate D-mannose + [Protein]-L-serine <=> (Man)1 (Ser/Thr)1. Dolichyl phosphate D-mannose + [Protein]-L-serine <=> Dolichyl phosphate + G13027 (R07620, EC 2.4.1.109). Catalysed by dolichyl-phosphate-mannose-protein mannosyltransferase: Dform_01291, Dform_01583.
  L-Lysine <=> D-Lysine (R00460, EC 5.1.1.10). Catalysed by amino-acid racemase: Dform_01595.
  L-Glutamate <=> L-Glutamyl-tRNA(Glu). tRNA(Glu) + L-Glutamate + ATP <=> L-Glutamyl-tRNA(Glu) + Diphosphate + AMP (R05578, EC 6.1.1.17). Catalysed by glutamyl-tRNA synthetase: gltX (Dform_00154).
  D-Glycerate <=> 3-Phospho-D-glycerate. ATP + D-Glycerate <=> ADP + 3-Phospho-D-glycerate (R01514, EC 2.7.1.31). Catalysed by D-glycerate 3-kinase: Dform_00384.
  Malonyl-[acp] methyl ester <=> 3-Ketoglutaryl-[acp] methyl ester. Malonyl-[acp] methyl ester + Malonyl-[acyl-carrier protein] <=> 3-Ketoglutaryl-[acp] methyl ester + CO2 + Acyl-carrier protein (R10115, EC 2.3.1.179). Catalysed by 3-oxoacyl-[acyl-carrier-protein] synthase II: fabF.
  3-Ketoglutaryl-[acp] methyl ester <=> 3-Hydroxyglutaryl-[acp] methyl ester. 3-Ketoglutaryl-[acp] methyl ester + NADPH + H+ <=> 3-Hydroxyglutaryl-[acp] methyl ester + NADP+ (R10116, EC 1.1.1.100). Catalysed by 3-oxoacyl-[acyl-carrier protein] reductase: fabG.
  Glutaryl-[acp] methyl ester <=> 3-Ketopimeloyl-[acp] methyl ester. Glutaryl-[acp] methyl ester + Malonyl-[acyl-carrier protein] <=> 3-Ketopimeloyl-[acp] methyl ester + CO2 + Acyl-carrier protein (R10119, EC 2.3.1.179). Catalysed by 3-oxoacyl-[acyl-carrier-protein] synthase II: fabF.
  3-Ketopimeloyl-[acp] methyl ester <=> 3-Hydroxypimeloyl-[acp] methyl ester. 3-Ketopimeloyl-[acp] methyl ester + NADPH + H+ <=> 3-Hydroxypimeloyl-[acp] methyl ester + NADP+ (R10120, EC 1.1.1.100). Catalysed by 3-oxoacyl-[acyl-carrier protein] reductase: fabG.
  D-Ribulose 1-phosphate <=> Glycerone phosphate. D-Ribulose 1-phosphate <=> Glycerone phosphate + Glycolaldehyde (R12696, EC 4.1.2.17). Catalysed by L-fuculose-phosphate aldolase: fucA (Dform_00021).
  1,4-Dihydroxy-2-naphthoate + all-trans-Polyprenyl diphosphate <=> Demethylmenaquinol. all-trans-Polyprenyl diphosphate + 1,4-Dihydroxy-2-naphthoate <=> Demethylmenaquinol + Diphosphate + CO2 (R10757, EC 2.5.1.74). Catalysed by 1,4-dihydroxy-2-naphthoate polyprenyltransferase: menA (Dform_00138).
  Demethylmenaquinol <=> Menaquinol. Demethylmenaquinol + S-Adenosyl-L-methionine <=> Menaquinol + S-Adenosyl-L-homocysteine (R09736, EC 2.1.1.163). Catalysed by demethylmenaquinone methyltransferase / 2-methoxy-6-polyprenyl-1,4-benzoquinol methylase: ubiE (Dform_00135), ubiE (Dform_00136).
  2-Methoxy-6-all-trans-polyprenyl-1,4-benzoquinol <=> 5-Methoxy-2-methyl-3-(all-trans-polyprenyl)benzene-1,4-diol. S-Adenosyl-L-methionine + 2-Methoxy-6-all-trans-polyprenyl-1,4-benzoquinol <=> S-Adenosyl-L-homocysteine + 5-Methoxy-2-methyl-3-(all-trans-polyprenyl)benzene-1,4-diol (R09737, EC 2.1.1.201). Catalysed by demethylmenaquinone methyltransferase / 2-methoxy-6-polyprenyl-1,4-benzoquinol methylase: ubiE.
  Xylitol <=> D-Xylulose. Xylitol + NAD+ <=> D-Xylulose + NADH + H+ (R01896, EC 1.1.1.14). Catalysed by L-iditol 2-dehydrogenase: gutB (Dform_00570).
  (3S)-3-Hydroxyadipyl-CoA <=> 3-Oxoadipyl-CoA. (3S)-3-Hydroxyadipyl-CoA + NAD+ <=> 3-Oxoadipyl-CoA + NADH + H+ (R06941, EC 1.1.1.157). Catalysed by 3-hydroxybutyryl-CoA dehydrogenase: Dform_01553.
  2,5-Diamino-6-(5-phospho-D-ribosylamino)pyrimidin-4(3H)-one <=> 2,5-Diamino-6-(5-phospho-D-ribitylamino)pyrimidin-4(3H)-one. 2,5-Diamino-6-(5-phospho-D-ribosylamino)pyrimidin-4(3H)-one + NADH + H+ <=> 2,5-Diamino-6-(5-phospho-D-ribitylamino)pyrimidin-4(3H)-one + NAD+ (R09375, EC 1.1.1.302). Catalysed by 2,5-diamino-6-(ribosylamino)-4(3H)-pyrimidinone 5'-phosphate reductase: arfC (Dform_01517).
  L-Formylkynurenine <=> L-Kynurenine. L-Formylkynurenine + H2O <=> Formate + L-Kynurenine (R01959, EC 3.5.1.9). Catalysed by arylformamidase: kynB (Dform_00360).
  L-Leucine <=> 4-Methyl-2-oxopentanoate. L-Leucine + 2-Oxoglutarate <=> 4-Methyl-2-oxopentanoate + L-Glutamate (R01090, EC 2.6.1.42). Catalysed by branched-chain amino acid aminotransferase: ilvE.
  Coenzyme M 7-mercaptoheptanoylthreonine-phosphate heterodisulfide <=> Coenzyme B + Coenzyme M. Coenzyme B + Coenzyme M + 2 Oxidized ferredoxin <=> Coenzyme M 7-mercaptoheptanoylthreonine-phosphate heterodisulfide + 2 Reduced ferredoxin + 2 H+ (R11931, EC 1.8.7.3). Catalysed by heterodisulfide reductase subunit A2: hdrA (Dform_00893), hdrA (Dform_00920), hdrA (Dform_00941); heterodisulfide reductase subunit B2: hdrB (Dform_00942); heterodisulfide reductase subunit C2: hdrC (Dform_00943).
  Coenzyme M 7-mercaptoheptanoylthreonine-phosphate heterodisulfide <=> Coenzyme B + Coenzyme M. Coenzyme B + Coenzyme M + 2 Coenzyme F420 + 2 Reduced ferredoxin + 2 H+ <=> Coenzyme M 7-mercaptoheptanoylthreonine-phosphate heterodisulfide + 2 Reduced coenzyme F420 + 2 Oxidized ferredoxin (R11928, EC 1.8.98.4). Catalysed by heterodisulfide reductase subunit A2: hdrA; heterodisulfide reductase subunit B2: hdrB; heterodisulfide reductase subunit C2: hdrC.
  Coenzyme M 7-mercaptoheptanoylthreonine-phosphate heterodisulfide <=> Coenzyme B + Coenzyme M. Coenzyme B + Coenzyme M + 2 Reduced ferredoxin + 2 H+ <=> Coenzyme M 7-mercaptoheptanoylthreonine-phosphate heterodisulfide + 2 Oxidized ferredoxin + 2 Hydrogen (R11943, EC 1.8.98.5). Catalysed by heterodisulfide reductase subunit A2: hdrA; heterodisulfide reductase subunit B2: hdrB; heterodisulfide reductase subunit C2: hdrC; F420-non-reducing hydrogenase large subunit: mvhA|vhcA (Dform_00937); F420-non-reducing hydrogenase iron-sulfur subunit: mvhD|vhcD (Dform_00940); F420-non-reducing hydrogenase small subunit: mvhG|vhcG (Dform_00938).
  Coenzyme M 7-mercaptoheptanoylthreonine-phosphate heterodisulfide <=> Coenzyme B + Coenzyme M. Coenzyme B + Coenzyme M + 2 Reduced ferredoxin + 2 CO2 + 2 H+ <=> Coenzyme M 7-mercaptoheptanoylthreonine-phosphate heterodisulfide + 2 Oxidized ferredoxin + 2 Formate (R11944, EC 1.8.98.6). Catalysed by heterodisulfide reductase subunit A2: hdrA; heterodisulfide reductase subunit B2: hdrB; heterodisulfide reductase subunit C2: hdrC; F420-non-reducing hydrogenase iron-sulfur subunit: mvhD|vhcD.
  Anthraniloyl-CoA <=> 2-Methylquinolin-4-ol. Anthraniloyl-CoA + 2 Malonyl-CoA <=> 2-Methylquinolin-4-ol + 3 CO2 + 3 CoA (R12049, EC 2.3.1.-). Catalysed by acyl carrier protein: Dform_01344.
  Indoleglycerol phosphate <=> Indole. Indoleglycerol phosphate <=> Indole + D-Glyceraldehyde 3-phosphate (R02340, EC 4.2.1.20). Catalysed by tryptophan synthase alpha chain: trpA; tryptophan synthase beta chain: trpB; tryptophan synthase beta chain: trpB.
  7,8-Dihydroneopterin 3'-triphosphate <=> 6-Carboxy-5,6,7,8-tetrahydropterin. 7,8-Dihydroneopterin 3'-triphosphate + H2O <=> 6-Carboxy-5,6,7,8-tetrahydropterin + Acetaldehyde + Triphosphate (R09959, EC 4.1.2.50). Catalysed by 6-pyruvoyltetrahydropterin/6-carboxytetrahydropterin synthase: queD|ptpS.
  Acetate <=> Acetyl-CoA. ATP + Acetate + CoA <=> AMP + Diphosphate + Acetyl-CoA (R00235, EC 6.2.1.1). Catalysed by acetyl-CoA synthetase: acs (Dform_01190).
  Acetyl-CoA <=> 5-Methyl-5,6,7,8-tetrahydromethanopterin. Acetyl-CoA + 5,6,7,8-Tetrahydromethanopterin <=> CoA + 5-Methyl-5,6,7,8-tetrahydromethanopterin + CO (R09096). Catalysed by acetyl-CoA decarbonylase/synthase, CODH/ACS complex subunit delta: cdhD|acsD (Dform_00913); acetyl-CoA decarbonylase/synthase, CODH/ACS complex subunit gamma: cdhE|acsC (Dform_00888), cdhE|acsC (Dform_00915).
  CO2 <=> CO. CO + H2O + 2 Oxidized ferredoxin <=> CO2 + 2 Reduced ferredoxin + 2 H+ (R07157, EC 1.2.7.4). Catalysed by anaerobic carbon-monoxide dehydrogenase iron sulfur subunit: Dform_01063.
  Tetrahydrofolate + Acetyl-CoA <=> CO + 5-Methyltetrahydrofolate. Tetrahydrofolate + Acetyl-CoA <=> 5-Methyltetrahydrofolate + CoA + CO (R10243, EC 2.3.1.169). Catalysed by acetyl-CoA decarbonylase/synthase, CODH/ACS complex subunit delta: cdhD|acsD; acetyl-CoA decarbonylase/synthase, CODH/ACS complex subunit gamma: cdhE|acsC; acetyl-CoA synthase: acsB (Dform_00887), acsB (Dform_00914).
  IMP <=> Inosine. IMP + H2O <=> Inosine + Orthophosphate (R01126, EC 3.1.3.5). Catalysed by 5'/3'-nucleotidase: surE (Dform_01002).
  AMP <=> Adenosine. AMP + H2O <=> Adenosine + Orthophosphate (R00183, EC 3.1.3.5). Catalysed by 5'/3'-nucleotidase: surE.
  Thiamin monophosphate <=> Thiamine. Thiamin monophosphate + H2O <=> Thiamine + Orthophosphate (R02135, EC 3.1.3.100). Catalysed by ribosome biogenesis GTPase / thiamine phosphate phosphatase: rsgA|engC (Dform_01880).
  Ammonia <=> L-Glutamine. ATP + L-Glutamate + Ammonia <=> ADP + Orthophosphate + L-Glutamine (R00253, EC 6.3.1.2). Catalysed by glutamine synthetase: glnA (Dform_01048), glnA (Dform_01155).
  (2R)-3-Sulfolactate <=> 3-Sulfopyruvate. (2R)-3-Sulfolactate + NAD+ <=> 3-Sulfopyruvate + NADH + H+ (R07136, EC 1.1.1.37). Catalysed by malate dehydrogenase: mdh.
  O-Phospho-L-homoserine <=> L-Threonine. O-Phospho-L-homoserine + H2O <=> L-Threonine + Orthophosphate (R01466, EC 4.2.3.1). Catalysed by threonine synthase: thrC (Dform_01078).
  D-Glucose 1-phosphate <=> dTDP-glucose. dTTP + D-Glucose 1-phosphate <=> Diphosphate + dTDP-glucose (R02328, EC 2.7.7.24). Catalysed by glucose-1-phosphate thymidylyltransferase: Dform_01816; UDP-N-acetylglucosamine diphosphorylase / glucose-1-phosphate thymidylyltransferase / UDP-N-acetylgalactosamine diphosphorylase / glucosamine-1-phosphate N-acetyltransferase / galactosamine-1-phosphate N-acetyltransferase: Dform_01180, Dform_01834.
  UDP-2,3-diacetamido-2,3-dideoxy-alpha-D-glucuronate <=> UDP-2,3-diacetamido-2,3-dideoxy-alpha-D-mannuronate (R09600, EC 5.1.3.23). Catalysed by UDP-GlcNAc3NAcA epimerase: wecB (Dform_01826).
  3'-Phosphoadenylyl sulfate <=> Sulfite. Thioredoxin + 3'-Phosphoadenylyl sulfate <=> Thioredoxin disulfide + Sulfite + Adenosine 3',5'-bisphosphate (R02021, EC 1.8.4.8). Catalysed by phosphoadenosine phosphosulfate reductase: Dform_02023.
  UDP-alpha-D-galactose <=> UDP-glucose. UDP-glucose <=> UDP-alpha-D-galactose (R00291, EC 5.1.3.2). Catalysed by UDP-glucose 4-epimerase: Dform_01832.
  1-Acyl-sn-glycerol 3-phosphate <=> Phosphatidate. Phosphatidate + CoA <=> 1-Acyl-sn-glycerol 3-phosphate + Acyl-CoA (R02241, EC 2.3.1.51). Catalysed by 1-acyl-sn-glycerol-3-phosphate acyltransferase: plsC (Dform_01849).
  (S)-1-Pyrroline-5-carboxylate <=> L-Proline. L-Proline + NAD+ <=> (S)-1-Pyrroline-5-carboxylate + NADH + H+ (R01248, EC 1.5.1.2). Catalysed by pyrroline-5-carboxylate reductase: proC.
  GMP <=> Guanosine. GMP + H2O <=> Guanosine + Orthophosphate (R01227, EC 3.1.3.5). Catalysed by 5'/3'-nucleotidase: surE.
  4-Amino-5-hydroxymethyl-2-methylpyrimidine diphosphate + 4-Methyl-5-(2-phosphooxyethyl)thiazole <=> Thiamin monophosphate. 4-Amino-5-hydroxymethyl-2-methylpyrimidine diphosphate + 4-Methyl-5-(2-phosphooxyethyl)thiazole <=> Diphosphate + Thiamin monophosphate (R03223, EC 2.5.1.3). Catalysed by thiamine-phosphate pyrophosphorylase: thiE.
  3-Phospho-D-glycerate <=> 3-Phosphonooxypyruvate. 3-Phospho-D-glycerate + NAD+ <=> 3-Phosphonooxypyruvate + NADH + H+ (R01513, EC 1.1.1.95). Catalysed by D-3-phosphoglycerate dehydrogenase / 2-oxoglutarate reductase: serA (Dform_00958).
  Prephenate <=> Phenylpyruvate. Prephenate <=> Phenylpyruvate + H2O + CO2 (R01373, EC 4.2.1.51). Catalysed by prephenate dehydratase: pheA2 (Dform_01488); chorismate mutase / prephenate dehydratase: pheA1.
  Phenylpyruvate <=> L-Phenylalanine. L-Phenylalanine + 2-Oxoglutarate <=> Phenylpyruvate + L-Glutamate (R00694, EC 2.6.1.9). Catalysed by histidinol-phosphate aminotransferase: hisC.
  1-Acylglycerol <=> Glycerol. 1-Acylglycerol + H2O <=> Glycerol + Fatty acid (R01351, EC 3.1.1.23). Catalysed by acylglycerol lipase: Dform_01093.
  Phosphatidate <=> CDP-diacylglycerol. CTP + Phosphatidate <=> Diphosphate + CDP-diacylglycerol (R01799, EC 2.7.7.41). Catalysed by phosphatidate cytidylyltransferase: cdsA (Dform_01676).
  L-Ornithine <=> D-Ornithine (R00672, EC 5.1.1.10). Catalysed by amino-acid racemase: Dform_01595.
  L-Arogenate <=> L-Phenylalanine. L-Arogenate <=> L-Phenylalanine + H2O + CO2 (R00691, EC 4.2.1.51). Catalysed by prephenate dehydratase: pheA2; chorismate mutase / prephenate dehydratase: pheA1.
  CO <=> Acetyl-CoA. Acetyl-CoA + Tetrahydrosarcinapterin <=> CoA + 5-Methyl-H4SPT + CO (R10219). Catalysed by acetyl-CoA decarbonylase/synthase, CODH/ACS complex subunit delta: cdhD|acsD; acetyl-CoA decarbonylase/synthase, CODH/ACS complex subunit gamma: cdhE|acsC.
  Starch <=> D-Glucose 1-phosphate. Starch + Orthophosphate <=> Amylose + D-Glucose 1-phosphate (R02111, EC 2.4.1.1). Catalysed by glycogen phosphorylase: glgP (Dform_01115); 4-alpha-glucanotransferase: malQ (Dform_01116).
  Hexadecanoic acid <=> Palmitoyl-CoA. ATP + Hexadecanoic acid + CoA <=> AMP + Palmitoyl-CoA + Diphosphate (R01280, EC 6.2.1.3). Catalysed by long-chain-fatty-acid---CoA ligase: Dform_01027, fadD (Dform_01030).
  Ubiquinone + NADH + H+ => Ubiquinol + NAD+. Ubiquinone + NADH + H+ + 4 H+ <=> Ubiquinol + NAD+ + 4 H+ (R11945, EC 7.1.1.2). Catalysed by NADH-quinone oxidoreductase subunit A: nuoA (Dform_00753); NADH-quinone oxidoreductase subunit B: nuoB (Dform_00752); NADH-quinone oxidoreductase subunit C: nuoC (Dform_00751); NADH-quinone oxidoreductase subunit D: nuoD (Dform_00750); NADH-quinone oxidoreductase subunit E: nuoE (Dform_00782), nuoE (Dform_01145); NADH-quinone oxidoreductase subunit F: nuoF (Dform_00783), nuoF (Dform_01146); NADH-quinone oxidoreductase subunit H: nuoH (Dform_00749); NADH-quinone oxidoreductase subunit L: nuoL (Dform_00745); NADH-quinone oxidoreductase subunit M: nuoM (Dform_00744); NADH-quinone oxidoreductase subunit N: nuoN (Dform_00743); NAD(P)H-quinone oxidoreductase subunit 4L: nuoK (Dform_00746); NAD(P)H-quinone oxidoreductase subunit I: ndhI (Dform_00748).
  D-Ribose 5-phosphate <=> 5-Phospho-alpha-D-ribose 1-diphosphate. ATP + D-Ribose 5-phosphate <=> AMP + 5-Phospho-alpha-D-ribose 1-diphosphate (R01049, EC 2.7.6.1). Catalysed by ribose-phosphate pyrophosphokinase: prs (Dform_01544).
  D-Ribose 5-phosphate + D-Glyceraldehyde 3-phosphate + L-Glutamine <=> Pyridoxal phosphate. D-Ribose 5-phosphate + D-Glyceraldehyde 3-phosphate + L-Glutamine <=> Pyridoxal phosphate + L-Glutamate + 3 H2O + Orthophosphate (R10089, EC 4.3.3.6). Catalysed by pyridoxal 5'-phosphate synthase pdxS subunit: pdxS (Dform_01281); pyridoxal 5'-phosphate synthase pdxT subunit: pdxT|pdx2 (Dform_00959).
  Malonyl-[acyl-carrier protein] + Hexadecanoyl-[acp] <=> 3-Oxostearoyl-[acp]. Hexadecanoyl-[acp] + Malonyl-[acyl-carrier protein] <=> 3-Oxostearoyl-[acp] + Acyl-carrier protein + CO2 (R07762, EC 2.3.1.179). Catalysed by 3-oxoacyl-[acyl-carrier-protein] synthase II: fabF.
  3-Oxostearoyl-[acp] <=> (3R)-3-Hydroxyoctadecanoyl-[acyl-carrier protein]. 3-Oxostearoyl-[acp] + NADPH + H+ <=> (3R)-3-Hydroxyoctadecanoyl-[acyl-carrier protein] + NADP+ (R07763, EC 1.1.1.100). Catalysed by 3-oxoacyl-[acyl-carrier protein] reductase: fabG.
  CoA <=> Acyl-carrier protein. CoA + Apo-[acyl-carrier protein] <=> Adenosine 3',5'-bisphosphate + Acyl-carrier protein (R01625, EC 2.7.8.7). Catalysed by holo-[acyl-carrier protein] synthase: acpS (Dform_01148).
  Pantetheine 4'-phosphate <=> Dephospho-CoA. Dephospho-CoA + H2O <=> Pantetheine 4'-phosphate + AMP (R03036, EC 3.6.1.9). Catalysed by nucleoside triphosphate diphosphatase: Dform_00030.
  Acetoacetyl-CoA <=> (S)-3-Hydroxybutanoyl-CoA. (S)-3-Hydroxybutanoyl-CoA + NADP+ <=> Acetoacetyl-CoA + NADPH + H+ (R01976, EC 1.1.1.157). Catalysed by 3-hydroxybutyryl-CoA dehydrogenase: Dform_01553.
  L-Glutamate <=> L-Glutamine. L-Glutamine + H2O <=> L-Glutamate + Ammonia (R00256, EC 3.5.1.2, 6.3.5.5). Catalysed by carbamoyl-phosphate synthase large subunit: carB; carbamoyl-phosphate synthase small subunit: carA; phosphoribosylformylglycinamidine synthase subunit PurQ / glutaminase: Dform_01283.
  2-Oxoglutarate <=> L-Glutamate. 2 L-Glutamate + NADP+ <=> L-Glutamine + 2-Oxoglutarate + NADPH + H+ (R00114, EC 1.4.1.13). Catalysed by glutamate synthase (NADPH) small chain: gltD.
  Glycine <=> L-Threonine. L-Threonine <=> Glycine + Acetaldehyde (R00751, EC 4.1.2.48). Catalysed by threonine aldolase: ltaE (Dform_00115).
  Ammonia <=> Hydroxylamine. Ammonia + NAD+ + H2O <=> Hydroxylamine + NADH + H+ (R00143, EC 1.7.99.1). Catalysed by hydroxylamine reductase: hcp (Dform_01441).
  Acetate <=> Acetyl adenylate. ATP + Acetate <=> Diphosphate + Acetyl adenylate (R00316, EC 6.2.1.1). Catalysed by acetyl-CoA synthetase: acs.
  Acetyl adenylate <=> Acetyl-CoA. Acetyl adenylate + CoA <=> AMP + Acetyl-CoA (R00236, EC 6.2.1.1). Catalysed by acetyl-CoA synthetase: acs.
  Acetyl phosphate <=> Acetate. Acetyl phosphate + H2O <=> Acetate + Orthophosphate (R00317, EC 3.6.1.7). Catalysed by acylphosphatase: acyP (Dform_01848).
  Pyruvate <=> L-Cysteine. L-Cysteine + H2O <=> Hydrogen sulfide + Pyruvate + Ammonia (R00782, EC 4.4.1.13). Catalysed by cysteine-S-conjugate beta-lyase: patB|malY.
  L-Cystine <=> Thiocysteine. L-Cystine + H2O <=> Pyruvate + Ammonia + Thiocysteine (R02408, EC 4.4.1.13). Catalysed by cysteine-S-conjugate beta-lyase: patB|malY.
  D-Alanine <=> D-Alanyl-D-alanine. ATP + 2 D-Alanine <=> ADP + Orthophosphate + D-Alanyl-D-alanine (R01150, EC 6.3.2.4). Catalysed by D-alanine-D-alanine ligase: ddl (Dform_01068), ddl (Dform_01069).
  L-Cysteine <=> D-Cysteine (R00903, EC 5.1.1.10). Catalysed by amino-acid racemase: Dform_01595.
  L-Cysteine + [Enzyme]-cysteine <=> [Enzyme]-S-sulfanylcysteine. [Enzyme]-cysteine + L-Cysteine <=> [Enzyme]-S-sulfanylcysteine + L-Alanine (R07460, EC 2.8.1.7). Catalysed by cysteine desulfurase: iscS (Dform_00101), Dform_00123, iscS (Dform_01982).
  Phosphoenolpyruvate <=> Pyruvate. Nucleoside triphosphate + Pyruvate <=> NDP + Phosphoenolpyruvate (R02320, EC 2.7.1.40). Catalysed by pyruvate kinase: pyk.

This pathway is Metabolic pathways - Dehalogenimonas formicexedens.
KEGG pathway dfo01100
